workspaceWorkingMsiModel25Aug (franciscozorrilla/Chalmers-iGEM2018): Aminoacyl-tRNA biosynthesis
Organism: an organism or community that the file does not name
20 reactions.

1. HMR_5130, EC 6.1.1.1
   ATP + tRNA(tyr) + tyrosine → AMP + L-tyrosyl-tRNA(tyr) + PPi  (system)

2. HMR_5131, EC 6.1.1.7
   alanine + ATP + tRNA(ala) → AMP + L-alanyl-tRNA(ala) + PPi  (system)

3. HMR_5132, EC 6.1.1.19
   arginine + ATP + tRNA(arg) → AMP + L-arginyl-tRNA(arg) + PPi  (system)

4. HMR_5133, EC 6.1.1.22
   asparagine + ATP + tRNA(asn) → AMP + L-asparaginyl-tRNA(asn) + PPi  (system)

5. HMR_5134, EC 6.1.1.12
   aspartate + ATP + tRNA(asp) → AMP + L-aspartyl-tRNA(asp) + PPi  (system)

6. HMR_5135, EC 6.1.1.16
   ATP + cysteine + tRNA(cys) → AMP + L-cysteinyl-tRNA(cys) + PPi  (system)

7. HMR_5136, EC 6.1.1.18
   ATP + glutamine + tRNA(gln) → AMP + L-glutaminyl-tRNA(gln) + PPi  (system)

8. HMR_5137, EC 6.1.1.17
   ATP + glutamate + tRNA(glu) → AMP + L-glutamyl-tRNA(glu) + PPi  (system)

9. HMR_5138, EC 6.1.1.14
   ATP + glycine + tRNA(gly) → AMP + glycyl-tRNA(gly) + PPi  (system)

10. HMR_5139, EC 6.1.1.21
   ATP + histidine + tRNA(his) → AMP + L-histidyl-tRNA(his) + PPi  (system)

11. HMR_5140, EC 6.1.1.5
   ATP + isoleucine + tRNA(ile) → AMP + L-isoleucyl-tRNA(ile) + PPi  (system)

12. HMR_5141, EC 6.1.1.4
   ATP + leucine + tRNA(leu) → AMP + L-leucyl-tRNA(leu) + PPi  (system)

13. HMR_5142, EC 6.1.1.6
   ATP + lysine + tRNA(lys) → AMP + L-lysyl-tRNA(lys) + PPi  (system)

14. HMR_5143, EC 6.1.1.10
   ATP + methionine + tRNA(met) → AMP + L-methionyl-tRNA(met) + PPi  (system)

15. HMR_5145, EC 6.1.1.20
   ATP + phenylalanine + tRNA(phe) → AMP + L-phenylalanyl-tRNA(phe) + PPi  (system)

16. HMR_5146, EC 6.1.1.15
   ATP + proline + tRNA(pro) → AMP + L-prolyl-tRNA(pro) + PPi  (system)

17. HMR_5147, EC 6.1.1.11
   ATP + serine + tRNA(ser) → AMP + L-seryl-tRNA(ser) + PPi  (system)

18. HMR_5148, EC 6.1.1.3
   ATP + threonine + tRNA(thr) → AMP + L-threonyl-tRNA(thr) + PPi  (system)

19. HMR_5149, EC 6.1.1.2
   ATP + tRNA(trp) + tryptophan → AMP + L-tryptophanyl-tRNA(trp) + PPi  (system)

20. HMR_5150, EC 6.1.1.9
   ATP + tRNA(val) + valine → AMP + L-valyl-tRNA(val) + PPi  (system)